AAA028A23Balanced (celawson87/reverseEcology): Methionine Biosynthesis
Organism: an organism or community that the file does not name
4 reactions and 2 genes.

1. ATP:L-methione S-adenosyltransferase (rxn00126), EC 2.5.1.6
   L-Methionine + H2O + ATP → Phosphate + PPi + S-Adenosyl-L-methionine  (cytoplasm)
   Genes: kb|g.236164.CDS.32

2. O-Acetyl-L-homoserine succinate-lyase (adding cysteine) (rxn02302), EC 2.5.1.49, 4.2.99.9
   O-Acetyl-L-homoserine + L-Cysteine ⇌ H+ + Cystathionine + Acetate  (cytoplasm)
   Genes: kb|g.236164.CDS.146

3. O-Succinyl-L-homoserine succinate-lyase (adding cysteine) (rxn01816), EC 2.5.1.48, 4.2.99.9
   H+ + Succinate + Cystathionine ⇌ L-Cysteine + O-Succinyl-L-homoserine  (cytoplasm)
   Genes: kb|g.236164.CDS.146

4. O-Succinyl-L-homoserine succinate-lyase (adding cysteine) (rxn00740), EC 2.5.1.48, 4.2.99.9
   H2O + O-Succinyl-L-homoserine → H+ + Succinate + NH3 + 2-Oxobutyrate  (cytoplasm)
   Genes: kb|g.236164.CDS.146